Transport, periplasmatic in Escherichia coli KTE117 (part 1 of 5)
Subsystem of AGORA2 Escherichia coli KTE117, a genome-scale metabolic model of Escherichia coli KTE117, version 2.01. It holds 1156 reactions.

1. 1,5-Diaminopentane diffusion extracellular to periplasm
   1,5-Diaminopentane [extracellular space] <-> 1,5-Diaminopentane [periplasm]

2. Lysine/Cadaverine antiporter, periplasmatic
   1,5-Diaminopentane [cytosol] + H+ [periplasm] + L-lysine [periplasm] <-> 1,5-Diaminopentane [periplasm] + H+ [cytosol] + L-lysine [cytosol]

3. L-lysine reversible transport via proton symport, periplasmatic
   H+ [periplasm] + L-lysine [periplasm] <-> H+ [cytosol] + L-lysine [cytosol]

4. L-lysine transport out via proton antiport (cytoplasm to extracellular), periplasmatic
   H+ [periplasm] + L-lysine [cytosol] -> H+ [cytosol] + L-lysine [periplasm]

5. L-lysine diffusion extracellular to periplasm
   L-lysine [extracellular space] <-> L-lysine [periplasm]

6. 1,5-Diaminopentane (cadaverine) export, periplasmatic
   1,5-Diaminopentane [cytosol] -> 1,5-Diaminopentane [periplasm]

7. 1-hydroxy S-ibuprofen-glucuronide diffusion extracellular to periplasm
   1-hydroxy S-ibuprofen-glucuronide [extracellular space] <-> 1-hydroxy S-ibuprofen-glucuronide [periplasm]

8. Glucuronate transport in via proton symport (in),1-hydroxy S-ibuprofen-glucuronide, periplasmatic
   1-hydroxy S-ibuprofen-glucuronide [periplasm] + H+ [periplasm] -> 1-hydroxy S-ibuprofen-glucuronide [cytosol] + H+ [cytosol]

9. beta-glucuronidase reaction product export,1-hydroxy S-ibuprofen, periplasmatic
   1-hydroxy S-ibuprofen [cytosol] -> 1-hydroxy S-ibuprofen [periplasm]

10. 1-hydroxy S-ibuprofen diffusion extracellular to periplasm
   1-hydroxy S-ibuprofen [extracellular space] <-> 1-hydroxy S-ibuprofen [periplasm]

11. 1-OH-midazolam-glucuronide diffusion extracellular to periplasm
   1-OH-midazolam-glucuronide [extracellular space] <-> 1-OH-midazolam-glucuronide [periplasm]

12. Glucuronate transport in via proton symport 1-OH-midazolam-glucuronide, periplasmatic
   1-OH-midazolam-glucuronide [periplasm] + H+ [periplasm] -> 1-OH-midazolam-glucuronide [cytosol] + H+ [cytosol]

13. beta-glucuronidase reaction product export 1-OH-midazolam, periplasmatic
   1-OH-midazolam [cytosol] -> 1-OH-midazolam [periplasm]

14. 1-OH-midazolam diffusion extracellular to periplasm
   1-OH-midazolam [extracellular space] <-> 1-OH-midazolam [periplasm]

15. 2-Dehydro-3-deoxy-D-gluconate diffusion extracellular to periplasm
   2-Dehydro-3-deoxy-D-gluconate [extracellular space] <-> 2-Dehydro-3-deoxy-D-gluconate [periplasm]

16. 2-dehydro-3-deoxy-D-gluconate transport via proton symport, reversible, periplasmatic
   2-Dehydro-3-deoxy-D-gluconate [periplasm] + H+ [periplasm] <-> 2-Dehydro-3-deoxy-D-gluconate [cytosol] + H+ [cytosol]

17. 2-Demethylmenaquinone 8 diffusion extracellular to periplasm
   2-Demethylmenaquinone 8 [extracellular space] <-> 2-Demethylmenaquinone 8 [periplasm]

18. 2-Demethylmenaquinone 8 uptake via ABC transporter, periplasmatic
   2-Demethylmenaquinone 8 [periplasm] + ATP [cytosol] + H2O [cytosol] -> 2-Demethylmenaquinone 8 [cytosol] + ADP [cytosol] + H+ [cytosol] + phosphate [cytosol]

19. 2-hydroxy-atorvastatin-acyl-glucuronide diffusion extracellular to periplasm
   2-hydroxy-atorvastatin-acyl-glucuronide [extracellular space] <-> 2-hydroxy-atorvastatin-acyl-glucuronide [periplasm]

20. Glucuronate transport in via proton symport 2-hydroxy-atorvastatin-acyl-glucuronide, periplasmatic
   2-hydroxy-atorvastatin-acyl-glucuronide [periplasm] + H+ [periplasm] -> 2-hydroxy-atorvastatin-acyl-glucuronide [cytosol] + H+ [cytosol]

21. beta-glucuronidase reaction product export 2-hydroxy-atorvastatin-acid / ortho-hydroxy-atorvastatin acid, periplasmatic
   2-hydroxy-atorvastatin-acid / ortho-hydroxy-atorvastatin acid [cytosol] -> 2-hydroxy-atorvastatin-acid / ortho-hydroxy-atorvastatin acid [periplasm]

22. 2-hydroxy-atorvastatin-acid / ortho-hydroxy-atorvastatin acid diffusion extracellular to periplasm
   2-hydroxy-atorvastatin-acid / ortho-hydroxy-atorvastatin acid [extracellular space] <-> 2-hydroxy-atorvastatin-acid / ortho-hydroxy-atorvastatin acid [periplasm]

23. 2-hydroxy-atorvastatin-lactone-glucuronide diffusion extracellular to periplasm
   2-hydroxy-atorvastatin-lactone-glucuronide [extracellular space] <-> 2-hydroxy-atorvastatin-lactone-glucuronide [periplasm]

24. Glucuronate transport in via proton symport 2-hydroxy-atorvastatin-lactone-glucuronide, periplasmatic
   2-hydroxy-atorvastatin-lactone-glucuronide [periplasm] + H+ [periplasm] -> 2-hydroxy-atorvastatin-lactone-glucuronide [cytosol] + H+ [cytosol]

25. beta-glucuronidase reaction product export 2-hydroxy-atorvastatin-lactone / ortho-hydroxy-atorvastatin lactone, periplasmatic
   2-hydroxy-atorvastatin-lactone / ortho-hydroxy-atorvastatin lactone [cytosol] -> 2-hydroxy-atorvastatin-lactone / ortho-hydroxy-atorvastatin lactone [periplasm]

26. 2-hydroxy-atorvastatin-lactone / ortho-hydroxy-atorvastatin lactone diffusion extracellular to periplasm
   2-hydroxy-atorvastatin-lactone / ortho-hydroxy-atorvastatin lactone [extracellular space] <-> 2-hydroxy-atorvastatin-lactone / ortho-hydroxy-atorvastatin lactone [periplasm]

27. 2-hydroxy S-ibuprofen-glucuronide diffusion extracellular to periplasm
   2-hydroxy S-ibuprofen-glucuronide [extracellular space] <-> 2-hydroxy S-ibuprofen-glucuronide [periplasm]

28. Glucuronate transport in via proton symport (in),2-hydroxy S-ibuprofen-glucuronide, periplasmatic
   2-hydroxy S-ibuprofen-glucuronide [periplasm] + H+ [periplasm] -> 2-hydroxy S-ibuprofen-glucuronide [cytosol] + H+ [cytosol]

29. beta-glucuronidase reaction product export,2-hydroxy-S-ibuprofen, periplasmatic
   2-hydroxy-S-ibuprofen [cytosol] -> 2-hydroxy-S-ibuprofen [periplasm]

30. 2-hydroxy-S-ibuprofen diffusion extracellular to periplasm
   2-hydroxy-S-ibuprofen [extracellular space] <-> 2-hydroxy-S-ibuprofen [periplasm]

31. 2-Oxobutanoate diffusion extracellular to periplasm
   2-Oxobutanoate [extracellular space] <-> 2-Oxobutanoate [periplasm]

32. 2-Oxobutanoate transport via proton symport, reversible, periplasmatic
   2-Oxobutanoate [periplasm] + H+ [periplasm] <-> 2-Oxobutanoate [cytosol] + H+ [cytosol]

33. 2-Hydroxy Carbamazepine Glucuronide diffusion extracellular to periplasm
   2-Hydroxy Carbamazepine Glucuronide [extracellular space] <-> 2-Hydroxy Carbamazepine Glucuronide [periplasm]

34. Glucuronate transport in via proton symport 2-Hydroxy Carbamazepine Glucuronide, periplasmatic
   2-Hydroxy Carbamazepine Glucuronide [periplasm] + H+ [periplasm] -> 2-Hydroxy Carbamazepine Glucuronide [cytosol] + H+ [cytosol]

35. beta-glucuronidase reaction product export 2-Hydroxycarbamazepine, periplasmatic
   2-Hydroxycarbamazepine [cytosol] -> 2-Hydroxycarbamazepine [periplasm]

36. 2-Hydroxycarbamazepine diffusion extracellular to periplasm
   2-Hydroxycarbamazepine [extracellular space] <-> 2-Hydroxycarbamazepine [periplasm]

37. 2-Hydroxymetronidazole Glucuronide diffusion extracellular to periplasm
   2-Hydroxymetronidazole Glucuronide [extracellular space] <-> 2-Hydroxymetronidazole Glucuronide [periplasm]

38. Glucuronate transport in via proton symport 2-Hydroxymetronidazole Glucuronide, periplasmatic
   2-Hydroxymetronidazole Glucuronide [periplasm] + H+ [periplasm] -> 2-Hydroxymetronidazole Glucuronide [cytosol] + H+ [cytosol]

39. beta-glucuronidase reaction product export 2-Hydroxymetronidazole, periplasmatic
   2-Hydroxymetronidazole [cytosol] -> 2-Hydroxymetronidazole [periplasm]

40. 2-Hydroxymetronidazole diffusion extracellular to periplasm
   2-Hydroxymetronidazole [extracellular space] <-> 2-Hydroxymetronidazole [periplasm]

41. (3,4-dihydroxyphenyl)acetate diffusion extracellular to periplasm
   (3,4-dihydroxyphenyl)acetate [extracellular space] <-> (3,4-dihydroxyphenyl)acetate [periplasm]

42. (3,4-dihydroxyphenyl)acetate transport in via proton symport reversible, periplasmatic
   (3,4-dihydroxyphenyl)acetate [periplasm] + H+ [periplasm] <-> (3,4-dihydroxyphenyl)acetate [cytosol] + H+ [cytosol]

43. L-dopa diffusion extracellular to periplasm
   L-dopa [extracellular space] <-> L-dopa [periplasm]

44. L-Dopa/Dopamine antiport, periplasmatic
   L-dopa [periplasm] + Dopamine [cytosol] <-> L-dopa [cytosol] + Dopamine [periplasm]

45. Dopamine diffusion extracellular to periplasm
   Dopamine [extracellular space] <-> Dopamine [periplasm]

46. 3-hydroxy S-ibuprofen-glucuronide diffusion extracellular to periplasm
   3-hydroxy S-ibuprofen-glucuronide [extracellular space] <-> 3-hydroxy S-ibuprofen-glucuronide [periplasm]

47. Glucuronate transport in via proton symport (in),3-hydroxy S-ibuprofen-glucuronide, periplasmatic
   3-hydroxy S-ibuprofen-glucuronide [periplasm] + H+ [periplasm] -> 3-hydroxy S-ibuprofen-glucuronide [cytosol] + H+ [cytosol]

48. beta-glucuronidase reaction product export,3-hydroxy S-ibuprofen, periplasmatic
   3-hydroxy S-ibuprofen [cytosol] -> 3-hydroxy S-ibuprofen [periplasm]

49. 3-hydroxy S-ibuprofen diffusion extracellular to periplasm
   3-hydroxy S-ibuprofen [extracellular space] <-> 3-hydroxy S-ibuprofen [periplasm]

50. 3-Hydroxyphenylacetate diffusion extracellular to periplasm
   3-Hydroxyphenylacetate [extracellular space] <-> 3-Hydroxyphenylacetate [periplasm]

51. 3-Hydroxyphenylacetate transport in via proton symport reversible, periplasmatic
   3-Hydroxyphenylacetate [periplasm] + H+ [periplasm] <-> 3-Hydroxyphenylacetate [cytosol] + H+ [cytosol]

52. beta-glucuronidase reaction product export 3-methoxy-acetaminophen, periplasmatic
   3-methoxy-acetaminophen [cytosol] -> 3-methoxy-acetaminophen [periplasm]

53. 3-methoxy-acetaminophen diffusion extracellular to periplasm
   3-methoxy-acetaminophen [extracellular space] <-> 3-methoxy-acetaminophen [periplasm]

54. 3-Hydroxy Carbamazepine Glucuronide diffusion extracellular to periplasm
   3-Hydroxy Carbamazepine Glucuronide [extracellular space] <-> 3-Hydroxy Carbamazepine Glucuronide [periplasm]

55. Glucuronate transport in via proton symport 3-Hydroxy Carbamazepine Glucuronide, periplasmatic
   3-Hydroxy Carbamazepine Glucuronide [periplasm] + H+ [periplasm] -> 3-Hydroxy Carbamazepine Glucuronide [cytosol] + H+ [cytosol]

56. beta-glucuronidase reaction product export 3-Hydroxycarbamazepine, periplasmatic
   3-Hydroxycarbamazepine [cytosol] -> 3-Hydroxycarbamazepine [periplasm]

57. 3-Hydroxycarbamazepine diffusion extracellular to periplasm
   3-Hydroxycarbamazepine [extracellular space] <-> 3-Hydroxycarbamazepine [periplasm]

58. 3-Hydroxydesloratadine Glucuronide diffusion extracellular to periplasm
   3-Hydroxydesloratadine Glucuronide [extracellular space] <-> 3-Hydroxydesloratadine Glucuronide [periplasm]

59. Glucuronate transport in via proton symport 3-Hydroxydesloratadine Glucuronide, periplasmatic
   3-Hydroxydesloratadine Glucuronide [periplasm] + H+ [periplasm] -> 3-Hydroxydesloratadine Glucuronide [cytosol] + H+ [cytosol]

60. beta-glucuronidase reaction product export 3-Hydroxydesloratadine, periplasmatic
   3-Hydroxydesloratadine [cytosol] -> 3-Hydroxydesloratadine [periplasm]

61. 3-Hydroxydesloratadine diffusion extracellular to periplasm
   3-Hydroxydesloratadine [extracellular space] <-> 3-Hydroxydesloratadine [periplasm]

62. 3-Hydroxy N-Desethylamiodarone Glucuronide (3-Hydroxy_MDEA_Glc) (M15) diffusion extracellular to periplasm
   3-Hydroxy N-Desethylamiodarone Glucuronide (3-Hydroxy_MDEA_Glc) (M15) [extracellular space] <-> 3-Hydroxy N-Desethylamiodarone Glucuronide (3-Hydroxy_MDEA_Glc) (M15) [periplasm]

63. Glucuronate transport in via proton symport 3-Hydroxy N-Desethylamiodarone Glucuronide (3-Hydroxy_MDEA_Glc) (M15), periplasmatic
   3-Hydroxy N-Desethylamiodarone Glucuronide (3-Hydroxy_MDEA_Glc) (M15) [periplasm] + H+ [periplasm] -> 3-Hydroxy N-Desethylamiodarone Glucuronide (3-Hydroxy_MDEA_Glc) (M15) [cytosol] + H+ [cytosol]

64. beta-glucuronidase reaction product export 3-Hydroxy N-Desethylamiodarone (3-Hydroxy_MDEA) (M8), periplasmatic
   3-Hydroxy N-Desethylamiodarone (3-Hydroxy_MDEA) (M8) [cytosol] -> 3-Hydroxy N-Desethylamiodarone (3-Hydroxy_MDEA) (M8) [periplasm]

65. 3-Hydroxy N-Desethylamiodarone (3-Hydroxy_MDEA) (M8) diffusion extracellular to periplasm
   3-Hydroxy N-Desethylamiodarone (3-Hydroxy_MDEA) (M8) [extracellular space] <-> 3-Hydroxy N-Desethylamiodarone (3-Hydroxy_MDEA) (M8) [periplasm]

66. 3-Hydroxymorphinan O-Glucuronide diffusion extracellular to periplasm
   3-Hydroxymorphinan O-Glucuronide [extracellular space] <-> 3-Hydroxymorphinan O-Glucuronide [periplasm]

67. Glucuronate transport in via proton symport 3-Hydroxymorphinan O-Glucuronide, periplasmatic
   3-Hydroxymorphinan O-Glucuronide [periplasm] + H+ [periplasm] -> 3-Hydroxymorphinan O-Glucuronide [cytosol] + H+ [cytosol]

68. beta-glucuronidase reaction product export 3-Hydroxymorphinan, periplasmatic
   3-Hydroxymorphinan [cytosol] -> 3-Hydroxymorphinan [periplasm]

69. 3-Hydroxymorphinan diffusion extracellular to periplasm
   3-Hydroxymorphinan [extracellular space] <-> 3-Hydroxymorphinan [periplasm]

70. 4-Aminobutanoate diffusion extracellular to periplasm
   4-Aminobutanoate [extracellular space] <-> 4-Aminobutanoate [periplasm]

71. 4-aminobutyrate reversible transport in via proton symport, irreversible, periplasmatic
   4-Aminobutanoate [periplasm] + H+ [periplasm] -> 4-Aminobutanoate [cytosol] + H+ [cytosol]

72. 4-aminobutyrate/glutamate antiport, periplasmatic
   4-Aminobutanoate [cytosol] + L-glutamate [periplasm] <-> 4-Aminobutanoate [periplasm] + L-glutamate [cytosol]

73. 4-Aminobenzoate diffusion extracellular to periplasm
   4-Aminobenzoate [extracellular space] <-> 4-Aminobenzoate [periplasm]

74. 4-aminobenzoic acid transport via proton symport, periplasmatic
   4-Aminobenzoate [periplasm] + H+ [periplasm] -> 4-Aminobenzoate [cytosol] + H+ [cytosol]

75. 4-Dehydroxytempol 1-O-Glucuronide diffusion extracellular to periplasm
   4-Dehydroxytempol 1-O-Glucuronide [extracellular space] <-> 4-Dehydroxytempol 1-O-Glucuronide [periplasm]

76. Glucuronate transport in via proton symport 4-Dehydroxytempol 1-O-Glucuronide, periplasmatic
   4-Dehydroxytempol 1-O-Glucuronide [periplasm] + H+ [periplasm] -> 4-Dehydroxytempol 1-O-Glucuronide [cytosol] + H+ [cytosol]

77. beta-glucuronidase reaction product export 4-Dehydroxytempol, periplasmatic
   4-Dehydroxytempol [cytosol] -> 4-Dehydroxytempol [periplasm]

78. 4-Dehydroxytempol diffusion extracellular to periplasm
   4-Dehydroxytempol [extracellular space] <-> 4-Dehydroxytempol [periplasm]

79. 4-OH-midazolam-glucuronide diffusion extracellular to periplasm
   4-OH-midazolam-glucuronide [extracellular space] <-> 4-OH-midazolam-glucuronide [periplasm]

80. Glucuronate transport in via proton symport 4-OH-midazolam-glucuronide, periplasmatic
   4-OH-midazolam-glucuronide [periplasm] + H+ [periplasm] -> 4-OH-midazolam-glucuronide [cytosol] + H+ [cytosol]

81. (4-hydroxyphenyl)acetaldehyde diffusion extracellular to periplasm
   (4-hydroxyphenyl)acetaldehyde [extracellular space] <-> (4-hydroxyphenyl)acetaldehyde [periplasm]

82. (4-hydroxyphenyl)acetaldehyde transport in via proton symport reversible, periplasmatic
   (4-hydroxyphenyl)acetaldehyde [periplasm] + H+ [periplasm] <-> (4-hydroxyphenyl)acetaldehyde [cytosol] + H+ [cytosol]

83. beta-glucuronidase reaction product export 4-OH-midazolam, periplasmatic
   4-OH-midazolam [cytosol] -> 4-OH-midazolam [periplasm]

84. 4-OH-midazolam diffusion extracellular to periplasm
   4-OH-midazolam [extracellular space] <-> 4-OH-midazolam [periplasm]

85. 4-Hydroxydiclofenac Glucuronide diffusion extracellular to periplasm
   4-Hydroxydiclofenac Glucuronide [extracellular space] <-> 4-Hydroxydiclofenac Glucuronide [periplasm]

86. Glucuronate transport in via proton symport 4-Hydroxydiclofenac Glucuronide, periplasmatic
   4-Hydroxydiclofenac Glucuronide [periplasm] + H+ [periplasm] -> 4-Hydroxydiclofenac Glucuronide [cytosol] + H+ [cytosol]

87. beta-glucuronidase reaction product export 4-Hydroxydiclofenac, periplasmatic
   4-Hydroxydiclofenac [cytosol] -> 4-Hydroxydiclofenac [periplasm]

88. 4-Hydroxydiclofenac diffusion extracellular to periplasm
   4-Hydroxydiclofenac [extracellular space] <-> 4-Hydroxydiclofenac [periplasm]

89. 4-Hydroxybenzyl Ketoprofen Glucuronide diffusion extracellular to periplasm
   4-Hydroxybenzyl Ketoprofen Glucuronide [extracellular space] <-> 4-Hydroxybenzyl Ketoprofen Glucuronide [periplasm]

90. Glucuronate transport in via proton symport 4-Hydroxybenzyl Ketoprofen Glucuronide, periplasmatic
   4-Hydroxybenzyl Ketoprofen Glucuronide [periplasm] + H+ [periplasm] -> 4-Hydroxybenzyl Ketoprofen Glucuronide [cytosol] + H+ [cytosol]

91. beta-glucuronidase reaction product export 4-Hydroxybenzyl Ketoprofen, periplasmatic
   4-Hydroxybenzyl Ketoprofen [cytosol] -> 4-Hydroxybenzyl Ketoprofen [periplasm]

92. 4-Hydroxybenzyl Ketoprofen diffusion extracellular to periplasm
   4-Hydroxybenzyl Ketoprofen [extracellular space] <-> 4-Hydroxybenzyl Ketoprofen [periplasm]

93. 4-Hydroxy Levamisole Glucuronide diffusion extracellular to periplasm
   4-Hydroxy Levamisole Glucuronide [extracellular space] <-> 4-Hydroxy Levamisole Glucuronide [periplasm]

94. Glucuronate transport in via proton symport 4-Hydroxy Levamisole Glucuronide, periplasmatic
   4-Hydroxy Levamisole Glucuronide [periplasm] + H+ [periplasm] -> 4-Hydroxy Levamisole Glucuronide [cytosol] + H+ [cytosol]

95. beta-glucuronidase reaction product export 4-Hydroxy Levamisole (M1), periplasmatic
   4-Hydroxy Levamisole (M1) [cytosol] -> 4-Hydroxy Levamisole (M1) [periplasm]

96. 4-Hydroxy Levamisole (M1) diffusion extracellular to periplasm
   4-Hydroxy Levamisole (M1) [extracellular space] <-> 4-Hydroxy Levamisole (M1) [periplasm]

97. 4-Hydroxymethamphetamine Glucuronide diffusion extracellular to periplasm
   4-Hydroxymethamphetamine Glucuronide [extracellular space] <-> 4-Hydroxymethamphetamine Glucuronide [periplasm]

98. Glucuronate transport in via proton symport 4-Hydroxymethamphetamine Glucuronide, periplasmatic
   4-Hydroxymethamphetamine Glucuronide [periplasm] + H+ [periplasm] -> 4-Hydroxymethamphetamine Glucuronide [cytosol] + H+ [cytosol]

99. beta-glucuronidase reaction product export 4-Hydroxymethamphetamine, periplasmatic
   4-Hydroxymethamphetamine [cytosol] -> 4-Hydroxymethamphetamine [periplasm]

100. 4-Hydroxymethamphetamine diffusion extracellular to periplasm
   4-Hydroxymethamphetamine [extracellular space] <-> 4-Hydroxymethamphetamine [periplasm]

101. 4-Hydroxypropranolol Glucuronide diffusion extracellular to periplasm
   4-Hydroxypropranolol Glucuronide [extracellular space] <-> 4-Hydroxypropranolol Glucuronide [periplasm]

102. Glucuronate transport in via proton symport 4-Hydroxypropranolol Glucuronide, periplasmatic
   4-Hydroxypropranolol Glucuronide [periplasm] + H+ [periplasm] -> 4-Hydroxypropranolol Glucuronide [cytosol] + H+ [cytosol]

103. beta-glucuronidase reaction product export 4-Hydroxypropanolol, periplasmatic
   4-Hydroxypropanolol [cytosol] -> 4-Hydroxypropanolol [periplasm]

104. 4-Hydroxypropanolol diffusion extracellular to periplasm
   4-Hydroxypropanolol [extracellular space] <-> 4-Hydroxypropanolol [periplasm]

105. 4-Hydroxy Triazolam Glucuronide diffusion extracellular to periplasm
   4-Hydroxy Triazolam Glucuronide [extracellular space] <-> 4-Hydroxy Triazolam Glucuronide [periplasm]

106. Glucuronate transport in via proton symport 4-Hydroxy Triazolam Glucuronide, periplasmatic
   4-Hydroxy Triazolam Glucuronide [periplasm] + H+ [periplasm] -> 4-Hydroxy Triazolam Glucuronide [cytosol] + H+ [cytosol]

107. beta-glucuronidase reaction product export 4-Hydroxytriazolam, periplasmatic
   4-Hydroxytriazolam [cytosol] -> 4-Hydroxytriazolam [periplasm]

108. 4-Hydroxytriazolam diffusion extracellular to periplasm
   4-Hydroxytriazolam [extracellular space] <-> 4-Hydroxytriazolam [periplasm]

109. 4-Hydroxyvoriconazole Glucuronide diffusion extracellular to periplasm
   4-Hydroxyvoriconazole Glucuronide [extracellular space] <-> 4-Hydroxyvoriconazole Glucuronide [periplasm]

110. Glucuronate transport in via proton symport 4-Hydroxyvoriconazole Glucuronide, periplasmatic
   4-Hydroxyvoriconazole Glucuronide [periplasm] + H+ [periplasm] -> 4-Hydroxyvoriconazole Glucuronide [cytosol] + H+ [cytosol]

111. beta-glucuronidase reaction product export 4-Hydroxyvoriconazole, periplasmatic
   4-Hydroxyvoriconazole [cytosol] -> 4-Hydroxyvoriconazole [periplasm]

112. 4-Hydroxyvoriconazole diffusion extracellular to periplasm
   4-Hydroxyvoriconazole [extracellular space] <-> 4-Hydroxyvoriconazole [periplasm]

113. 5-aminosalicylic acid (Mesalamine) diffusion extracellular to periplasm
   5-Aminosalicylic Acid (Mesalamine) [extracellular space] <-> 5-Aminosalicylic Acid (Mesalamine) [periplasm]

114. 5-aminosalicylic acid permease, periplasmatic
   5-Aminosalicylic Acid (Mesalamine) [periplasm] <-> 5-Aminosalicylic Acid (Mesalamine) [cytosol]

115. 5-Fluorouracil diffusion extracellular to periplasm
   5-Fluorouracil [extracellular space] <-> 5-Fluorouracil [periplasm]

116. 5-Fluorouracil transport via Faciliated Diffusion, periplasmatic
   5-Fluorouracil [periplasm] <-> 5-Fluorouracil [cytosol]

117. 5-Methyltetrahydrofolate diffusion extracellular to periplasm
   5-Methyltetrahydrofolate [extracellular space] <-> 5-Methyltetrahydrofolate [periplasm]

118. 5-hydroxy-fluvastatin-glucuronide diffusion extracellular to periplasm
   5-hydroxy-fluvastatin-glucuronide [extracellular space] <-> 5-hydroxy-fluvastatin-glucuronide [periplasm]

119. Glucuronate transport in via proton symport 5-hydroxy-fluvastatin-glucuronide, periplasmatic
   5-hydroxy-fluvastatin-glucuronide [periplasm] + H+ [periplasm] -> 5-hydroxy-fluvastatin-glucuronide [cytosol] + H+ [cytosol]

120. beta-glucuronidase reaction product export 5-hydroxy-fluvastatin, periplasmatic
   5-hydroxy-fluvastatin [cytosol] -> 5-hydroxy-fluvastatin [periplasm]

121. 5-hydroxy-fluvastatin diffusion extracellular to periplasm
   5-hydroxy-fluvastatin [extracellular space] <-> 5-hydroxy-fluvastatin [periplasm]

122. 5-Hydroxy-Sulfapyridine-O-Glucuronide diffusion extracellular to periplasm
   5-Hydroxy-Sulfapyridine-O-Glucuronide [extracellular space] <-> 5-Hydroxy-Sulfapyridine-O-Glucuronide [periplasm]

123. Glucuronate transport in via proton symport 5-Hydroxy-Sulfapyridine-O-Glucuronide, periplasmatic
   5-Hydroxy-Sulfapyridine-O-Glucuronide [periplasm] + H+ [periplasm] -> 5-Hydroxy-Sulfapyridine-O-Glucuronide [cytosol] + H+ [cytosol]

124. beta-glucuronidase reaction product export 5-Hydroxy-Sulfapyridine, periplasmatic
   5-Hydroxy-Sulfapyridine [cytosol] -> 5-Hydroxy-Sulfapyridine [periplasm]

125. 5-Hydroxy-Sulfapyridine diffusion extracellular to periplasm
   5-Hydroxy-Sulfapyridine [extracellular space] <-> 5-Hydroxy-Sulfapyridine [periplasm]

126. 6-beta-OH-gliclazide-glucuronide diffusion extracellular to periplasm
   6-beta-OH-gliclazide-glucuronide [extracellular space] <-> 6-beta-OH-gliclazide-glucuronide [periplasm]

127. Glucuronate transport in via proton symport 6-beta-OH-gliclazide-glucuronide, periplasmatic
   6-beta-OH-gliclazide-glucuronide [periplasm] + H+ [periplasm] -> 6-beta-OH-gliclazide-glucuronide [cytosol] + H+ [cytosol]

128. beta-glucuronidase reaction product export 6-beta-OH-gliclazide, periplasmatic
   6-beta-OH-gliclazide [cytosol] -> 6-beta-OH-gliclazide [periplasm]

129. 6-beta-OH-gliclazide diffusion extracellular to periplasm
   6-beta-OH-gliclazide [extracellular space] <-> 6-beta-OH-gliclazide [periplasm]

130. 6-hydroxy-fluvastatin-glucuronide diffusion extracellular to periplasm
   6-hydroxy-fluvastatin-glucuronide [extracellular space] <-> 6-hydroxy-fluvastatin-glucuronide [periplasm]

131. Glucuronate transport in via proton symport 6-hydroxy-fluvastatin-glucuronide, periplasmatic
   6-hydroxy-fluvastatin-glucuronide [periplasm] + H+ [periplasm] -> 6-hydroxy-fluvastatin-glucuronide [cytosol] + H+ [cytosol]

132. beta-glucuronidase reaction product export 6-hydroxy-fluvastatin, periplasmatic
   6-hydroxy-fluvastatin [cytosol] -> 6-hydroxy-fluvastatin [periplasm]

133. 6-hydroxy-fluvastatin diffusion extracellular to periplasm
   6-hydroxy-fluvastatin [extracellular space] <-> 6-hydroxy-fluvastatin [periplasm]

134. 7-Aminoclonazepam diffusion extracellular to periplasm
   7-Aminoclonazepam [extracellular space] <-> 7-Aminoclonazepam [periplasm]

135. 7-beta-OH-gliclazide-glucuronide diffusion extracellular to periplasm
   7-beta-OH-gliclazide-glucuronide [extracellular space] <-> 7-beta-OH-gliclazide-glucuronide [periplasm]

136. Glucuronate transport in via proton symport (in),7-beta-OH-gliclazide-glucuronide, periplasmatic
   7-beta-OH-gliclazide-glucuronide [periplasm] + H+ [periplasm] -> 7-beta-OH-gliclazide-glucuronide [cytosol] + H+ [cytosol]

137. beta-glucuronidase reaction product export,7-beta-OH-gliclazide, periplasmatic
   7-beta-OH-gliclazide [cytosol] -> 7-beta-OH-gliclazide [periplasm]

138. 7-beta-OH-gliclazide diffusion extracellular to periplasm
   7-beta-OH-gliclazide [extracellular space] <-> 7-beta-OH-gliclazide [periplasm]

139. 7-Dehydrochenodeoxycholate diffusion extracellular to periplasm
   7-Dehydrochenodeoxycholate [extracellular space] <-> 7-Dehydrochenodeoxycholate [periplasm]

140. 3alpha,12alpha-Dihydroxy-7-oxo-5beta-cholanate diffusion extracellular to periplasm
   3alpha,12alpha-Dihydroxy-7-oxo-5beta-cholanate [extracellular space] <-> 3alpha,12alpha-Dihydroxy-7-oxo-5beta-cholanate [periplasm]

141. Bile acid transport, 7-Dehydrocholate, periplasmatic
   3alpha,12alpha-Dihydroxy-7-oxo-5beta-cholanate [periplasm] + H+ [periplasm] <-> 3alpha,12alpha-Dihydroxy-7-oxo-5beta-cholanate [cytosol] + H+ [cytosol]

142. 7-hydroxy-Efavirenz Glucuronide diffusion extracellular to periplasm
   7-hydroxy-Efavirenz Glucuronide [extracellular space] <-> 7-hydroxy-Efavirenz Glucuronide [periplasm]

143. Glucuronate transport in via proton symport 7-hydroxy-Efavirenz Glucuronide, periplasmatic
   7-hydroxy-Efavirenz Glucuronide [periplasm] + H+ [periplasm] -> 7-hydroxy-Efavirenz Glucuronide [cytosol] + H+ [cytosol]

144. beta-glucuronidase reaction product export 7-hydroxy-Efavirenz, periplasmatic
   7-hydroxy-Efavirenz [cytosol] -> 7-hydroxy-Efavirenz [periplasm]

145. 7-hydroxy-Efavirenz diffusion extracellular to periplasm
   7-hydroxy-Efavirenz [extracellular space] <-> 7-hydroxy-Efavirenz [periplasm]

146. 8,14-Dihydroxyefavirenz Glucuronide diffusion extracellular to periplasm
   8,14-Dihydroxyefavirenz Glucuronide [extracellular space] <-> 8,14-Dihydroxyefavirenz Glucuronide [periplasm]

147. Glucuronate transport in via proton symport 8 14-Dihydroxyefavirenz Glucuronide, periplasmatic
   8,14-Dihydroxyefavirenz Glucuronide [periplasm] + H+ [periplasm] -> 8,14-Dihydroxyefavirenz Glucuronide [cytosol] + H+ [cytosol]

148. beta-glucuronidase reaction product export 8 14-Dihydroxyefavirenz, periplasmatic
   8,14-Dihydroxyefavirenz [cytosol] -> 8,14-Dihydroxyefavirenz [periplasm]

149. 8,14-Dihydroxyefavirenz diffusion extracellular to periplasm
   8,14-Dihydroxyefavirenz [extracellular space] <-> 8,14-Dihydroxyefavirenz [periplasm]

150. 8-hydroxy-Efavirenz Glucuronide diffusion extracellular to periplasm
   8-hydroxy-Efavirenz Glucuronide [extracellular space] <-> 8-hydroxy-Efavirenz Glucuronide [periplasm]

151. Glucuronate transport in via proton symport 8-hydroxy-Efavirenz Glucuronide, periplasmatic
   8-hydroxy-Efavirenz Glucuronide [periplasm] + H+ [periplasm] -> 8-hydroxy-Efavirenz Glucuronide [cytosol] + H+ [cytosol]

152. beta-glucuronidase reaction product export 8-hydroxy-Efavirenz, periplasmatic
   8-hydroxy-Efavirenz [cytosol] -> 8-hydroxy-Efavirenz [periplasm]

153. 8-hydroxy-Efavirenz diffusion extracellular to periplasm
   8-hydroxy-Efavirenz [extracellular space] <-> 8-hydroxy-Efavirenz [periplasm]

154. N-Acetyl-5-Aminosalicylic Acid permease, periplasmatic
   N-Acetyl-5-Aminosalicylic Acid [cytosol] <-> N-Acetyl-5-Aminosalicylic Acid [periplasm]

155. N-Acetyl-5-Aminosalicylic Acid diffusion extracellular to periplasm
   N-Acetyl-5-Aminosalicylic Acid [extracellular space] <-> N-Acetyl-5-Aminosalicylic Acid [periplasm]

156. acetaldehyde diffusion extracellular to periplasm
   Acetaldehyde [extracellular space] <-> Acetaldehyde [periplasm]

157. Acetaldehyde Reversible Transport, periplasmatic
   Acetaldehyde [periplasm] <-> Acetaldehyde [cytosol]

158. N-acetyl-D-glucosamine diffusion extracellular to periplasm
   N-acetyl-D-glucosamine [extracellular space] <-> N-acetyl-D-glucosamine [periplasm]

159. N-Acetyl-D-glucosamine transport via PEP:Pyr PTS, periplasmatic
   N-acetyl-D-glucosamine [periplasm] + Phosphoenolpyruvate [cytosol] -> N-acetyl-D-glucosamine 6-phosphate(2-) [cytosol] + Pyruvate [cytosol]

160. N-Acetylisoniazid permease, periplasmatic
   N-Acetylisoniazid [cytosol] <-> N-Acetylisoniazid [periplasm]

161. N-Acetylisoniazid diffusion extracellular to periplasm
   N-Acetylisoniazid [extracellular space] <-> N-Acetylisoniazid [periplasm]

162. Acetaminophen glucuronide diffusion extracellular to periplasm
   Acetaminophen glucuronide [extracellular space] <-> Acetaminophen glucuronide [periplasm]

163. Glucuronate transport in via proton symport Acetaminophen glucuronide, periplasmatic
   Acetaminophen glucuronide [periplasm] + H+ [periplasm] -> Acetaminophen glucuronide [cytosol] + H+ [cytosol]

164. Acetaminophen Glucuronide diffusion extracellular to periplasm
   Acetaminophen Glucuronide [extracellular space] <-> Acetaminophen Glucuronide [periplasm]

165. Glucuronate transport in via proton symport Acetaminophen Glucuronide, periplasmatic
   Acetaminophen Glucuronide [periplasm] + H+ [periplasm] -> Acetaminophen Glucuronide [cytosol] + H+ [cytosol]

166. beta-glucuronidase reaction product export Acetaminophen, periplasmatic
   acetaminophen/ paracetamol [cytosol] -> acetaminophen/ paracetamol [periplasm]

167. acetaminophen/ paracetamol diffusion extracellular to periplasm
   acetaminophen/ paracetamol [extracellular space] <-> acetaminophen/ paracetamol [periplasm]

168. Acetyl 4-Aminobenzoylglycine Glucuronide diffusion extracellular to periplasm
   Acetyl 4-Aminobenzoylglycine Glucuronide [extracellular space] <-> Acetyl 4-Aminobenzoylglycine Glucuronide [periplasm]

169. Glucuronate transport in via proton symport Acetyl 4-Aminobenzoylglycine Glucuronide, periplasmatic
   Acetyl 4-Aminobenzoylglycine Glucuronide [periplasm] + H+ [periplasm] -> Acetyl 4-Aminobenzoylglycine Glucuronide [cytosol] + H+ [cytosol]

170. beta-glucuronidase reaction product export Acetyl 4-Aminobenzoylglycine, periplasmatic
   Acetyl 4-Aminobenzoylglycine [cytosol] -> Acetyl 4-Aminobenzoylglycine [periplasm]

171. Acetyl 4-Aminobenzoylglycine diffusion extracellular to periplasm
   Acetyl 4-Aminobenzoylglycine [extracellular space] <-> Acetyl 4-Aminobenzoylglycine [periplasm]

172. acetate diffusion extracellular to periplasm
   Acetate [extracellular space] <-> Acetate [periplasm]

173. acetate transporter, periplasmatic
   Acetate [periplasm] <-> Acetate [cytosol]

174. Adenosine diffusion extracellular to periplasm
   Adenosine [extracellular space] <-> Adenosine [periplasm]

175. Adenosine Transport Cnt3, periplasmatic
   Adenosine [periplasm] + H+ [periplasm] <-> Adenosine [cytosol] + H+ [cytosol]

176. Adenosylcobalamin diffusion extracellular to periplasm
   Adenosylcobalamin [extracellular space] <-> Adenosylcobalamin [periplasm]

177. Adenosylcobalamin transport via ABC system, periplasmatic
   Adenosylcobalamin [periplasm] + ATP [cytosol] + H2O [cytosol] -> Adenosylcobalamin [cytosol] + ADP [cytosol] + H+ [cytosol] + phosphate [cytosol]

178. Release of B12 by SIMPle Diffusion, periplasmatic
   Adenosylcobalamin [cytosol] -> Adenosylcobalamin [periplasm]

179. 2-Oxoglutarate diffusion extracellular to periplasm
   2-Oxoglutarate [extracellular space] <-> 2-Oxoglutarate [periplasm]

180. 2-oxoglutarate reversible transport via symport, periplasmatic
   2-Oxoglutarate [periplasm] + H+ [periplasm] <-> 2-Oxoglutarate [cytosol] + H+ [cytosol]

181. L-alanyl-L-aspartate diffusion extracellular to periplasm
   L-alanyl-L-aspartate [extracellular space] <-> L-alanyl-L-aspartate [periplasm]

182. L-alanyl-L-aspartate transport via ABC system, periplasmatic
   L-alanyl-L-aspartate [periplasm] + ATP [cytosol] + H2O [cytosol] -> ADP [cytosol] + L-alanyl-L-aspartate [cytosol] + H+ [cytosol] + phosphate [cytosol]

183. L-alanyl-L-glutamine diffusion extracellular to periplasm
   L-alanyl-L-glutamine [extracellular space] <-> L-alanyl-L-glutamine [periplasm]

184. L-alanyl-L-glutamine transport via ABC system, periplasmatic
   L-alanyl-L-glutamine [periplasm] + ATP [cytosol] + H2O [cytosol] -> ADP [cytosol] + L-alanyl-L-glutamine [cytosol] + H+ [cytosol] + phosphate [cytosol]

185. L-alanyl-L-glutamate diffusion extracellular to periplasm
   L-alanyl-L-glutamate [extracellular space] <-> L-alanyl-L-glutamate [periplasm]

186. L-alanyl-L-glutamate transport via ABC system, periplasmatic
   L-alanyl-L-glutamate [periplasm] + ATP [cytosol] + H2O [cytosol] -> ADP [cytosol] + L-alanyl-L-glutamate [cytosol] + H+ [cytosol] + phosphate [cytosol]

187. L-alanylglycine diffusion extracellular to periplasm
   L-alanylglycine [extracellular space] <-> L-alanylglycine [periplasm]

188. L-alanylglycine transport via ABC system, periplasmatic
   L-alanylglycine [periplasm] + ATP [cytosol] + H2O [cytosol] -> ADP [cytosol] + L-alanylglycine [cytosol] + H+ [cytosol] + phosphate [cytosol]

189. L-alanyl-L-histidine diffusion extracellular to periplasm
   L-alanyl-L-histidine [extracellular space] <-> L-alanyl-L-histidine [periplasm]

190. L-alanyl-L-histidine transport via ABC system, periplasmatic
   L-alanyl-L-histidine [periplasm] + ATP [cytosol] + H2O [cytosol] -> ADP [cytosol] + L-alanyl-L-histidine [cytosol] + H+ [cytosol] + phosphate [cytosol]

191. L-alanyl-L-leucine diffusion extracellular to periplasm
   L-alanyl-L-leucine [extracellular space] <-> L-alanyl-L-leucine [periplasm]

192. L-alanyl-L-leucine transport via ABC system, periplasmatic
   L-alanyl-L-leucine [periplasm] + ATP [cytosol] + H2O [cytosol] -> ADP [cytosol] + L-alanyl-L-leucine [cytosol] + H+ [cytosol] + phosphate [cytosol]

193. L-alanyl-L-threonine diffusion extracellular to periplasm
   L-alanyl-L-threonine [extracellular space] <-> L-alanyl-L-threonine [periplasm]

194. L-alanyl-L-threonine transport via ABC system, periplasmatic
   L-alanyl-L-threonine [periplasm] + ATP [cytosol] + H2O [cytosol] -> ADP [cytosol] + L-alanyl-L-threonine [cytosol] + H+ [cytosol] + phosphate [cytosol]

195. D-alanine diffusion extracellular to periplasm
   D-alanine [extracellular space] <-> D-alanine [periplasm]

196. D-Alanine Transport via Proton Symport, periplasmatic
   D-alanine [periplasm] + H+ [periplasm] <-> D-alanine [cytosol] + H+ [cytosol]

197. L-alanine diffusion extracellular to periplasm
   L-alanine [extracellular space] <-> L-alanine [periplasm]

198. Transport of Alanine via Pat4, periplasmatic
   L-alanine [periplasm] <-> L-alanine [cytosol]

199. L-alanine transport in via proton symport, periplasmatic
   L-alanine [periplasm] + H+ [periplasm] -> L-alanine [cytosol] + H+ [cytosol]

200. Allantoin diffusion extracellular to periplasm
   Allantoin [extracellular space] <-> Allantoin [periplasm]

201. Allatoin transport in via proton symport, periplasmatic
   Allantoin [periplasm] + H+ [periplasm] <-> Allantoin [cytosol] + H+ [cytosol]

202. 4-Hydroxyalprazolam Glucuronide diffusion extracellular to periplasm
   4-Hydroxyalprazolam Glucuronide [extracellular space] <-> 4-Hydroxyalprazolam Glucuronide [periplasm]

203. Glucuronate transport in via proton symport 4-Hydroxyalprazolam Glucuronide, periplasmatic
   4-Hydroxyalprazolam Glucuronide [periplasm] + H+ [periplasm] -> 4-Hydroxyalprazolam Glucuronide [cytosol] + H+ [cytosol]

204. beta-glucuronidase reaction product export 4-Hydroxyalprazolam, periplasmatic
   4-Hydroxyalprazolam [cytosol] -> 4-Hydroxyalprazolam [periplasm]

205. 4-Hydroxyalprazolam diffusion extracellular to periplasm
   4-Hydroxyalprazolam [extracellular space] <-> 4-Hydroxyalprazolam [periplasm]

206. Alpha-Hydroxyalprazolam Glucuronide diffusion extracellular to periplasm
   Alpha-Hydroxyalprazolam Glucuronide [extracellular space] <-> Alpha-Hydroxyalprazolam Glucuronide [periplasm]

207. Glucuronate transport in via proton symport Alpha-Hydroxyalprazolam Glucuronide, periplasmatic
   Alpha-Hydroxyalprazolam Glucuronide [periplasm] + H+ [periplasm] -> Alpha-Hydroxyalprazolam Glucuronide [cytosol] + H+ [cytosol]

208. beta-glucuronidase reaction product export Alpha-Hydroxyalprazolam, periplasmatic
   Alpha-Hydroxyalprazolam [cytosol] -> Alpha-Hydroxyalprazolam [periplasm]

209. Alpha-Hydroxyalprazolam diffusion extracellular to periplasm
   Alpha-Hydroxyalprazolam [extracellular space] <-> Alpha-Hydroxyalprazolam [periplasm]

210. Desmethylalfentanil Glucuronide (AM14 Glucuronide) diffusion extracellular to periplasm
   Desmethylalfentanil Glucuronide (AM14 Glucuronide) [extracellular space] <-> Desmethylalfentanil Glucuronide (AM14 Glucuronide) [periplasm]

211. Glucuronate transport in via proton symport Desmethylalfentanil Glucuronide (AM14 Glucuronide), periplasmatic
   Desmethylalfentanil Glucuronide (AM14 Glucuronide) [periplasm] + H+ [periplasm] -> Desmethylalfentanil Glucuronide (AM14 Glucuronide) [cytosol] + H+ [cytosol]

212. beta-glucuronidase reaction product export Desmethylalfentanil (AM14), periplasmatic
   Desmethylalfentanil (AM14) [cytosol] -> Desmethylalfentanil (AM14) [periplasm]

213. Desmethylalfentanil (AM14) diffusion extracellular to periplasm
   Desmethylalfentanil (AM14) [extracellular space] <-> Desmethylalfentanil (AM14) [periplasm]

214. beta-glucuronidase reaction product export AM1c (cyclosporine), periplasmatic
   AM1c (cyclosporine) [cytosol] -> AM1c (cyclosporine) [periplasm]

215. AM1c (cyclosporine) diffusion extracellular to periplasm
   AM1c (cyclosporine) [extracellular space] <-> AM1c (cyclosporine) [periplasm]